One subsystem of EMBL GEMs Bifidobacterium pseudolongum PV8 2, a genome-scale metabolic model of Bifidobacterium pseudolongum PV8 2: 62 reactions and 27 genes.
The model file names no subsystems; reactions are grouped by the subsystem or pathway that their identifiers have in BiGG, VMH, KEGG or MetaCyc, so a group may be only a fragment of its pathway.

- 1,2-Diacyl-sn-glycerol (ditetradec-7-enoyl, n-C14:1) [periplasm] → 1,2-Diacyl-sn-glycerol (ditetradec-7-enoyl, n-C14:1) [cytosol]. 1,2 diacylglycerol transport via flipping (periplasm to cytoplasm, n-C14:1), no gene assigned.
- ATP [cytosol] + H2O [cytosol] + 1,4-alpha-D-glucan [periplasm] → 1,4-alpha-D-glucan [cytosol] + ADP [cytosol] + H+ [cytosol] + Phosphate [cytosol]. 1,4-alpha-D-glucan transport via ABC system (periplasm), no gene assigned.
- 2-hexadecanoyl-sn-glycerol 3-phosphate [periplasm] → 2-hexadecanoyl-sn-glycerol 3-phosphate [cytosol]. 2-Acyl-sn-glycero-3-phosphatidate (n-C16:0) transporter via facilitated diffusion (periplasm), no gene assigned.
- 2-Acyl-sn-glycero-3-phosphoethanolamine (n-C12:0) [periplasm] → 2-Acyl-sn-glycero-3-phosphoethanolamine (n-C12:0) [cytosol]. 2-Acyl-sn-glycero-3-phosphoethanolamine (n-C12:0) transporter via facilitated diffusion (periplasm), no gene assigned.
- 2-Acyl-sn-glycero-3-phosphoethanolamine (n-C14:0) [periplasm] → 2-Acyl-sn-glycero-3-phosphoethanolamine (n-C14:0) [cytosol]. 2-Acyl-sn-glycero-3-phosphoethanolamine (n-C14:0) transporter via facilitated diffusion (periplasm), no gene assigned.
- 2-Acyl-sn-glycero-3-phosphoethanolamine (n-C14:1) [periplasm] → 2-Acyl-sn-glycero-3-phosphoethanolamine (n-C14:1) [cytosol]. 2-Acyl-sn-glycero-3-phosphoethanolamine (n-C14:1) transporter via facilitated diffusion (periplasm), no gene assigned.
- 2-Acyl-sn-glycero-3-phosphoethanolamine (n-C16:0) [periplasm] → 2-Acyl-sn-glycero-3-phosphoethanolamine (n-C16:0) [cytosol]. 2-Acyl-sn-glycero-3-phosphoethanolamine (n-C16:0) transporter via facilitated diffusion (periplasm), no gene assigned.
- 2-Acyl-sn-glycero-3-phosphoethanolamine (n-C16:1) [periplasm] → 2-Acyl-sn-glycero-3-phosphoethanolamine (n-C16:1) [cytosol]. 2-Acyl-sn-glycero-3-phosphoethanolamine (n-C16:1) transporter via facilitated diffusion (periplasm), no gene assigned.
- 2-Acyl-sn-glycero-3-phosphoethanolamine (n-C18:0) [periplasm] → 2-Acyl-sn-glycero-3-phosphoethanolamine (n-C18:0) [cytosol]. 2-Acyl-sn-glycero-3-phosphoethanolamine (n-C18:0) transporter via facilitated diffusion (periplasm), no gene assigned.
- 2-Acyl-sn-glycero-3-phosphoethanolamine (n-C18:1) [periplasm] → 2-Acyl-sn-glycero-3-phosphoethanolamine (n-C18:1) [cytosol]. 2-Acyl-sn-glycero-3-phosphoethanolamine (n-C18:1) transporter via facilitated diffusion (periplasm), no gene assigned.
- 2-Acyl-sn-glycero-3-phosphoglycerol (n-C14:1) [periplasm] → 2-Acyl-sn-glycero-3-phosphoglycerol (n-C14:1) [cytosol]. 2-Acyl-sn-glycero-3-phosphoglycerol (n-C14:1) transporter via facilitated diffusion (periplasm), no gene assigned.
- 2-Acyl-sn-glycero-3-phosphoglycerol (n-C16:0) [periplasm] → 2-Acyl-sn-glycero-3-phosphoglycerol (n-C16:0) [cytosol]. 2-Acyl-sn-glycero-3-phosphoglycerol (n-C16:0) transporter via facilitated diffusion (periplasm), no gene assigned.
- H+ [periplasm] + 4-Hydroxyphenylacetate [periplasm] → H+ [cytosol] + 4-Hydroxyphenylacetate [cytosol]. 4 hydroxyphenylacetate transport in via proton symport periplasm, encoded by WP_026647795.1.
- H+ [periplasm] + 4-Hydroxy-L-threonine [periplasm] ⇌ 4-Hydroxy-L-threonine [cytosol] + H+ [cytosol]. 4-hydroxy-L-threonine transport, no gene assigned.
- Adenine [periplasm] + H+ [periplasm] ⇌ Adenine [cytosol] + H+ [cytosol]. Adenine transport via proton symport (reversible) (periplasm), encoded by WP_022858899.1.
- ATP [cytosol] + H2O [cytosol] + D-Alanyl-D-alanine [periplasm] → ADP [cytosol] + D-Alanyl-D-alanine [cytosol] + H+ [cytosol] + Phosphate [cytosol]. D-alanyl-D-alanine (DalaDala) transport via ABC system (periplasm), encoded by (WP_022857969.1 and WP_022857970.1 and WP_022858569.1 and WP_026648025.1 and WP_081277514.1) or (WP_022857969.1 and WP_022858569.1 and WP_026648025.1 and WP_039171508.1 and WP_081277514.1).
- L-Alanine [periplasm] + H+ [periplasm] → L-Alanine [cytosol] + H+ [cytosol]. L-alanine transport in via proton symport (periplasm), encoded by WP_026647935.1.
- L-Arabinose [cytosol] + H+ [periplasm] → H+ [cytosol] + L-Arabinose [periplasm]. L-arabinose transport via proton antiport (periplasm), encoded by WP_051125575.1.
- Agmatine [cytosol] + L-Arginine [periplasm] ⇌ L-Arginine [cytosol] + Agmatine [periplasm]. Arginine/agmatine antiport (periplasm), no gene assigned.
- Ornithine [cytosol] + L-Arginine [periplasm] ⇌ L-Arginine [cytosol] + Ornithine [periplasm]. Arginine/ornithine antiporter (periplasm), encoded by WP_039172251.1.
- Beta-Alanine [periplasm] + H+ [periplasm] → Beta-Alanine [cytosol] + H+ [cytosol]. Beta-alanine transport in via proton symport (periplasm), encoded by WP_026647935.1.
- ATP [cytosol] + H2O [cytosol] + Calcium [periplasm] → ADP [cytosol] + Calcium [cytosol] + H+ [cytosol] + Phosphate [cytosol]. Calcium transport via ABC system (periplasm) (EC 3.6.3.8), encoded by WP_022858727.1.
- ATP [cytosol] + H2O [cytosol] + Cys-Gly [periplasm] → ADP [cytosol] + Cys-Gly [cytosol] + H+ [cytosol] + Phosphate [cytosol]. L-Cysteinylglycine (Cys-Gly) transport via ABC system (periplasm), encoded by (WP_022857969.1 and WP_022857970.1 and WP_022858569.1 and WP_026648025.1 and WP_081277514.1) or (WP_022857969.1 and WP_022858569.1 and WP_026648025.1 and WP_039171508.1 and WP_081277514.1).
- D-Alanine [periplasm] + H+ [periplasm] → D-Alanine [cytosol] + H+ [cytosol]. D-alanine transport in via proton symport (periplasm), encoded by WP_026647935.1.
- H+ [periplasm] + D-Serine [periplasm] → H+ [cytosol] + D-Serine [cytosol]. D-serine transport in via proton symport (periplasm), encoded by WP_026647935.1.
- GTP [cytosol] + H2O [cytosol] + Fe2+ [periplasm] → Fe2+ [cytosol] + GDP [cytosol] + H+ [cytosol] + Phosphate [cytosol]. Iron (II) transport via ABC system (GTP) (periplasm), encoded by WP_039171113.1.
- GTP [cytosol] + H2O [cytosol] + Fe3+ [periplasm] → Fe3+ [cytosol] + GDP [cytosol] + H+ [cytosol] + Phosphate [cytosol]. Iron (III) transport via ABC system (GTP) (periplasm), encoded by WP_039171113.1.
- 4-Aminobutanoate [cytosol] + L-Glutamate [periplasm] ⇌ L-Glutamate [cytosol] + 4-Aminobutanoate [periplasm]. 4-aminobutyrate/glutamate antiport (periplasm), encoded by WP_081277544.1.
- Glycerol [cytosol] ⇌ Glycerol [periplasm]. Glycerol transport via channel (periplasm), spontaneous (no gene).
- Glycine [periplasm] + H+ [periplasm] → Glycine [cytosol] + H+ [cytosol]. Glycine transport in via proton symport (periplasm), encoded by WP_026647935.1.
- H2O [periplasm] ⇌ H2O [cytosol]. H2O transport via diffusion (periplasm), encoded by WP_039171786.1 (can also be spontaneous).
- 3-hydroxycinnamic acid [periplasm] + H+ [periplasm] ⇌ 3-hydroxycinnamic acid [cytosol] + H+ [cytosol]. 3-hydroxycinnamic acid transport via proton symport, reversible (periplasm), encoded by WP_039172120.1.
- H+ [periplasm] + L-Histidine [periplasm] ⇌ H+ [cytosol] + L-Histidine [cytosol]. L-histidine reversible transport via proton symport (periplasm), encoded by WP_039170881.1.
- 3-(3-hydroxy-phenyl)propionate [periplasm] + H+ [periplasm] ⇌ 3-(3-hydroxy-phenyl)propionate [cytosol] + H+ [cytosol]. 3-(3-hydroxyphenyl)propionate transport via proton symport, reversible (periplasm), encoded by WP_039172120.1.
- Lactose [cytosol] + H+ [periplasm] → H+ [cytosol] + Lactose [periplasm]. Lactose transport via proton aniport (periplasm), encoded by WP_051125575.1.
- H+ [periplasm] + Mn2+ [periplasm] → H+ [cytosol] + Mn2+ [cytosol]. Manganese (Mn+2) transport in via proton symport (periplasm), encoded by WP_052177305.1.
- H2O [cytosol] + NMN [periplasm] → H+ [cytosol] + Nicotinamide [cytosol] + Alpha-D-Ribose 5-phosphate [cytosol]. NMN transport via NMN glycohydrolase (periplasm) (EC 3.2.2.14), no gene assigned.
- ATP [cytosol] + H2O [cytosol] + 1,2-dihexadecanoyl-sn-glycerol 3-phosphate [cytosol] → ADP [cytosol] + H+ [cytosol] + Phosphate [cytosol] + 1,2-dihexadecanoyl-sn-glycerol 3-phosphate [periplasm]. Phosphatidate transport via ABC system (n-C16:0, periplasm), encoded by WP_039172652.1.
- ATP [cytosol] + H2O [cytosol] + Phosphatidylethanolamine (didodecanoyl, n-C12:0) [cytosol] → ADP [cytosol] + H+ [cytosol] + Phosphate [cytosol] + Phosphatidylethanolamine (didodecanoyl, n-C12:0) [periplasm]. Phosphatidylethanolamine transport via ABC system (n-C12:0, periplasm), encoded by WP_039170893.1 or WP_039172652.1.
- ATP [cytosol] + H2O [cytosol] + Phosphatidylethanolamine (ditetradecanoyl, n-C14:0) [cytosol] → ADP [cytosol] + H+ [cytosol] + Phosphate [cytosol] + Phosphatidylethanolamine (ditetradecanoyl, n-C14:0) [periplasm]. Phosphatidylethanolamine transport via ABC system (n-C14:0, periplasm), encoded by WP_039172652.1.
- ATP [cytosol] + H2O [cytosol] + Phosphatidylethanolamine (ditetradec-7-enoyl, n-C14:1) [cytosol] → ADP [cytosol] + H+ [cytosol] + Phosphate [cytosol] + Phosphatidylethanolamine (ditetradec-7-enoyl, n-C14:1) [periplasm]. Phosphatidylethanolamine transport via ABC system (n-C14:1, periplasm), encoded by WP_039172652.1.
- ATP [cytosol] + H2O [cytosol] + Phosphatidylethanolamine (dihexadecanoyl, n-C16:0) [cytosol] → ADP [cytosol] + H+ [cytosol] + Phosphate [cytosol] + Phosphatidylethanolamine (dihexadecanoyl, n-C16:0) [periplasm]. Phosphatidylethanolamine transport via ABC system (n-C16:0, periplasm), encoded by WP_039170893.1 or WP_039172652.1.
- ATP [cytosol] + H2O [cytosol] + Phosphatidylethanolamine (dihexadec-9enoyl, n-C16:1) [cytosol] → ADP [cytosol] + H+ [cytosol] + Phosphate [cytosol] + Phosphatidylethanolamine (dihexadec-9enoyl, n-C16:1) [periplasm]. Phosphatidylethanolamine transport via ABC system (n-C16:1, periplasm), encoded by WP_039170893.1 or WP_039172652.1.
- ATP [cytosol] + H2O [cytosol] + Phosphatidylethanolamine (dioctadecanoyl, n-C18:0) [cytosol] → ADP [cytosol] + H+ [cytosol] + Phosphate [cytosol] + Phosphatidylethanolamine (dioctadecanoyl, n-C18:0) [periplasm]. Phosphatidylethanolamine transport via ABC system (n-C18:0, periplasm), encoded by WP_039170893.1 or WP_039172652.1.
- ATP [cytosol] + H2O [cytosol] + Phosphatidylethanolamine (dioctadec-11-enoyl, n-C18:1) [cytosol] → ADP [cytosol] + H+ [cytosol] + Phosphate [cytosol] + Phosphatidylethanolamine (dioctadec-11-enoyl, n-C18:1) [periplasm]. Phosphatidylethanolamine transport via ABC system (n-C18:1, periplasm), encoded by WP_039170893.1 or WP_039172652.1.
- ATP [cytosol] + H2O [cytosol] + Phosphatidylglycerol (ditetradec-7-enoyl, n-C14:1) [cytosol] → ADP [cytosol] + H+ [cytosol] + Phosphate [cytosol] + Phosphatidylglycerol (ditetradec-7-enoyl, n-C14:1) [periplasm]. Phosphatidylglycerol transport via ABC system (n-C14:1, periplasm), encoded by WP_039172652.1.
- ATP [cytosol] + H2O [cytosol] + Phosphatidylglycerol (dihexadecanoyl, n-C16:0) [cytosol] → ADP [cytosol] + H+ [cytosol] + Phosphate [cytosol] + Phosphatidylglycerol (dihexadecanoyl, n-C16:0) [periplasm]. Phosphatidylglycerol transport via ABC system (n-C16:0, periplasm), encoded by WP_039172652.1.
- ATP [cytosol] + H2O [cytosol] + Phosphatidylglycerophosphate (ditetradec-7-enoyl, n-C14:1) [cytosol] → ADP [cytosol] + H+ [cytosol] + Phosphate [cytosol] + Phosphatidylglycerophosphate (ditetradec-7-enoyl, n-C14:1) [periplasm]. Phosphatidylglycerophosphate transport via ABC system (n-C14:1, periplasm), encoded by WP_039172652.1.
- ATP [cytosol] + H2O [cytosol] + Phosphatidylglycerophosphate (dihexadecanoyl, n-C16:0) [cytosol] → ADP [cytosol] + H+ [cytosol] + Phosphate [cytosol] + Phosphatidylglycerophosphate (dihexadecanoyl, n-C16:0) [periplasm]. Phosphatidylglycerophosphate transport via ABC system (n-C16:0, periplasm), encoded by WP_039170893.1 or WP_039172652.1.
- H+ [periplasm] + L-Phenylalanine [periplasm] ⇌ H+ [cytosol] + L-Phenylalanine [cytosol]. L-phenylalanine reversible transport via proton symport (periplasm), encoded by WP_039170881.1.
- ATP [cytosol] + H2O [cytosol] + Putrescine [periplasm] → ADP [cytosol] + H+ [cytosol] + Phosphate [cytosol] + Putrescine [cytosol]. Putrescine transport via ABC system (periplasm) (EC 3.6.3.31), encoded by WP_065213998.1.
- H+ [periplasm] + Putrescine [periplasm] → H+ [cytosol] + Putrescine [cytosol]. Putrescine transport in via proton symport, encoded by WP_081277538.1.
- H+ [periplasm] + L-Tryptophan [periplasm] ⇌ H+ [cytosol] + L-Tryptophan [cytosol]. L-tryptophan reversible transport via proton symport (periplasm), encoded by WP_039170881.1.
- H+ [periplasm] + L-Tyrosine [periplasm] ⇌ H+ [cytosol] + L-Tyrosine [cytosol]. L-tyrosine reversible transport via proton symport (periplasm), encoded by WP_039170881.1.
- H+ [periplasm] + Uracil [periplasm] → H+ [cytosol] + Uracil [cytosol]. Uracil transport in via proton symport (periplasm), encoded by WP_080653067.1.
- H+ [periplasm] + Xanthine [periplasm] → H+ [cytosol] + Xanthine [cytosol]. Xanthine transport in via proton symport (periplasm), encoded by WP_051125527.1.
- ATP [cytosol] + H2O [cytosol] + D Arabinose [periplasm] → ADP [cytosol] + H+ [cytosol] + Phosphate [cytosol] + D Arabinose [cytosol]. D-arabinose transport via ABC system (periplasm), no gene assigned.
- H+ [periplasm] + D Arabinose [cytosol] → H+ [cytosol] + D Arabinose [periplasm]. D-arabinose transport via proton antiport (periplasm), encoded by WP_039170845.1 or WP_051125575.1.
- ATP [cytosol] + Reduced glutathione [cytosol] + H2O [cytosol] → ADP [cytosol] + H+ [cytosol] + Phosphate [cytosol] + Reduced glutathione [periplasm]. Glutathione export via ABC system (cytoplasm to periplasm), no gene assigned.
- ATP [cytosol] + H2O [cytosol] + Reduced glutathione [periplasm] → ADP [cytosol] + Reduced glutathione [cytosol] + H+ [cytosol] + Phosphate [cytosol]. Reduced glutathione via ABC system (periplasm), encoded by WP_022857968.1 and WP_022857969.1 and WP_022857970.1 and WP_022858569.1.
- H+ [periplasm] + Melibiose [periplasm] → H+ [cytosol] + Melibiose [cytosol]. Melibiose transport in via symport (periplasm), encoded by WP_022858010.1.
- Melibiose [cytosol] + H+ [periplasm] → H+ [cytosol] + Melibiose [periplasm]. Melibiose transport in via antiport (periplasm), encoded by WP_051125575.1.

Genes: WP_026647795.1, WP_022858899.1, WP_022857969.1, WP_022857970.1, WP_022858569.1, WP_026648025.1, WP_081277514.1, WP_039171508.1, WP_026647935.1, WP_051125575.1, WP_039172251.1, WP_022858727.1, WP_039170845.1, WP_039171113.1, WP_081277544.1, WP_022857968.1, WP_039171786.1, WP_039172120.1, WP_039170881.1, WP_022858010.1, WP_052177305.1, WP_039172652.1, WP_039170893.1, WP_065213998.1, WP_081277538.1, WP_080653067.1, WP_051125527.1

Subsystem: Transport, Inner Membrane